Glycolysis / gluconeogenesis in Saccharomyces cerevisiae S288C
Subsystem of Model Exported from COBRA Toolbox (hongzhonglu/yeast_GEM_multi_omics_analysis), a genome-scale metabolic model of Saccharomyces cerevisiae S288C. It holds 25 reactions and 41 genes.

1. mitochondrial alcohol dehydrogenase
   acetaldehyde + H+ + NADH → ethanol + NAD  (cytoplasm)
   Genes: ADH4 [YGL256W] or ADH3 [YMR083W]

2. aldehyde dehydrogenase (acetylaldehyde, NAD)
   acetaldehyde + H2O + NAD → acetate + 2 H+ + NADH  (cytoplasm)
   Genes: ALD4 [YOR374W]

3. D-fructose 1-phosphate D-glyceraldehyde-3-phosphate-lyase
   D-fructose 1-phosphate ⇌ D-glyceraldehyde + dihydroxyacetone phosphate  (cytoplasm)
   Genes: FBA1 [YKL060C]

4. fructose-bisphosphate aldolase
   D-fructose 1,6-bisphosphate ⇌ dihydroxyacetone phosphate + glyceraldehyde 3-phosphate  (cytoplasm)
   Genes: FBA1 [YKL060C]

5. sedoheptulose 1,7-bisphosphate D-glyceraldehyde-3-phosphate-lyase
   sedoheptulose 1,7-bisphosphate ⇌ D-erythrose 4-phosphate + dihydroxyacetone phosphate  (cytoplasm)
   Genes: FBA1 [YKL060C]

6. triose-phosphate isomerase
   dihydroxyacetone phosphate ⇌ glyceraldehyde 3-phosphate  (cytoplasm)
   Genes: TPI1 [YDR050C]

7. glyceraldehyde-3-phosphate dehydrogenase
   glyceraldehyde 3-phosphate + NAD + phosphate ⇌ 1,3-bisphospho-D-glycerate + H+ + NADH  (cytoplasm)
   Genes: TDH3 [YGR192C] or TDH1 [YJL052W] or TDH2 [YJR009C]

8. diphosphoglyceromutase
   1,3-bisphospho-D-glycerate ⇌ 2,3-bisphospho-D-glyceric acid + H+  (cytoplasm)
   Genes: GPM1 [YKL152C]

9. phosphoglycerate kinase
   1,3-bisphospho-D-glycerate + ADP ⇌ 3-phosphonato-D-glycerate(3-) + ATP  (cytoplasm)
   Genes: PGK1 [YCR012W]

10. phosphoglycerate mutase
   3-phosphonato-D-glycerate(3-) ⇌ 2-phospho-D-glyceric acid  (cytoplasm)
   Genes: YOR283W or GPM1 [YKL152C]

11. enolase
   2-phospho-D-glyceric acid ⇌ H2O + phosphoenolpyruvate  (cytoplasm)
   Genes: ERR2 [YPL281C] or ENO1 [YGR254W] or ENO2 [YHR174W] or ERR3 [YMR323W] or ERR1 [YOR393W]

12. pyruvate kinase
   ADP + H+ + phosphoenolpyruvate → ATP + pyruvate  (cytoplasm)
   Genes: CDC19 [YAL038W] or PYK2 [YOR347C]

13. pyruvate decarboxylase
   H+ + pyruvate → acetaldehyde + carbon dioxide  (cytoplasm)
   Genes: PDC6 [YGR087C] or PDC1 [YLR044C] or PDC5 [YLR134W]

14. aldehyde dehydrogenase (acetaldehyde, NADP)
   acetaldehyde + H2O + NADP(+) → acetate + 2 H+ + NADPH  (cytoplasm)
   Genes: ALD6 [YPL061W]

15. pyruvate decarboxylase (acetoin-forming)
   acetaldehyde + H+ + pyruvate → (R)-acetoin + carbon dioxide  (cytoplasm)
   Genes: PDC6 [YGR087C] or PDC1 [YLR044C] or PDC5 [YLR134W]

16. alcohol dehydrogenase, (acetaldehyde to ethanol)
   acetaldehyde + H+ + NADH → ethanol + NAD  (cytoplasm)
   Genes: ADH5 [YBR145W] or ADH1 [YOL086C]

17. acetaldehyde dehydrogenase
   acetaldehyde + H2O + NAD → acetate + 2 H+ + NADH  (cytoplasm)
   Genes: HFD1 [YMR110C] or ALD2 [YMR170C] or ALD5 [YER073W] or ALD4 [YOR374W]
   Note: MetaNetX ID curated (PR #220) | KEGG ID curated (PR #220) | model.S(601,851) curated (PR #222)

18. hexokinase (D-fructose:ATP)
   ATP + D-fructose → ADP + D-fructose 6-phosphate + H+  (cytoplasm)
   Genes: NGK1 [YLR446W] or HXK1 [YFR053C] or HXK2 [YGL253W]

19. glucose-6-phosphate isomerase
   D-glucose 6-phosphate ⇌ D-fructose 6-phosphate  (cytoplasm)
   Genes: PGI1 [YBR196C]
   Note: alternative MetaNetX ID MNXR130328 (PR #220)

20. phosphofructokinase
   ATP + D-fructose 6-phosphate → ADP + D-fructose 1,6-bisphosphate + H+  (cytoplasm)
   Genes: PFK1 [YGR240C] and PFK2 [YMR205C]

21. hexokinase (D-glucose:ATP)
   ATP + D-glucose → ADP + D-glucose 6-phosphate + H+  (cytoplasm)
   Genes: NGK1 [YLR446W] or GLK1 [YCL040W] or HXK1 [YFR053C] or HXK2 [YGL253W] or EMI2 [YDR516C]

22. hexokinase (D-mannose:ATP)
   ATP + D-mannose → ADP + D-mannose 6-phosphate + H+  (cytoplasm)
   Genes: NGK1 [YLR446W] or HXK1 [YFR053C] or HXK2 [YGL253W]

23. pyruvate dehydrogenase
   coenzyme A + NAD + pyruvate → acetyl-CoA + carbon dioxide + NADH  (cytoplasm)
   Genes: PDB1 [YBR221C] and PDA1 [YER178W] and LPD1 [YFL018C] and PDX1 [YGR193C] and LAT1 [YNL071W]

24. phosphofructokinase (s7p)
   ATP + sedoheptulose 7-phosphate → ADP + H+ + sedoheptulose 1,7-bisphosphate  (cytoplasm)
   Genes: PFK1 [YGR240C] and PFK2 [YMR205C]

25. sedoheptulose bisphosphatase
   H2O + sedoheptulose 1,7-bisphosphate → phosphate + sedoheptulose 7-phosphate  (cytoplasm)
   Genes: SHB17 [YKR043C]
   Note: model.S(610,855) curated (PR #222)